Xylan Metabolism in an organism or community that the file does not name
Subsystem of SRR9220031.asm1 (Gibbons-Lab/2021_microbiome_course_data), a genome-scale metabolic model of an organism or community that the file does not name. It holds 4 reactions and 2 genes.
The model file names no subsystems; reactions are grouped by the subsystem or pathway that their identifiers have in BiGG, VMH, KEGG or MetaCyc, so a group may be only a fragment of its pathway.

reaction | equation | compartment | EC | gene rule | PMID
Alpha-glucuronidase, de-branching xylan | H2O + Xylan (4 backbone units, 1 glcur side chain) <=> D-Glucuronate + Xylotetraose | cytosol | - | - | -
Exo-xylosidase | 3 H2O + Xylotetraose <=> 4 D-Xylose | cytosol | - | k141_117_5 or k141_93_20 | -
Exo-xylosidase | 2 H2O + Xylotriose <=> 3 D-Xylose | cytosol | - | k141_117_5 or k141_93_20 | -
Exo-xylosidase | H2O + Xylobiose <=> 2 D-Xylose | cytosol | - | k141_117_5 or k141_93_20 | -

Genes: k141_117_5, k141_93_20